One subsystem of Model Exported from COBRA Toolbox (Omid-SH/QFCA_metabolic-network), a genome-scale metabolic model of an organism or community that the file does not name: 364 reactions (part 2 of 2).
The model file names no subsystems; reactions are grouped by the subsystem or pathway that their identifiers have in BiGG, VMH, KEGG or MetaCyc, so a group may be only a fragment of its pathway.

- ATP C10H12N5O13P3 [cytosol] + H2O [cytosol] + Phosphatidylglycerol (ditetradec-7-enoyl, n-C14:1) [cytosol] -> ADP C10H12N5O10P2 [cytosol] + H+ [cytosol] + Phosphate [cytosol] + Phosphatidylglycerol (ditetradec-7-enoyl, n-C14:1) [periplasm]. Phosphatidylglycerol transport via ABC system (n-C14:1, periplasm), no gene assigned.
- ATP C10H12N5O13P3 [cytosol] + H2O [cytosol] + Phosphatidylglycerol (dihexadecanoyl, n-C16:0) [cytosol] -> ADP C10H12N5O10P2 [cytosol] + H+ [cytosol] + Phosphate [cytosol] + Phosphatidylglycerol (dihexadecanoyl, n-C16:0) [periplasm]. Phosphatidylglycerol transport via ABC system (n-C16:0, periplasm), no gene assigned.
- ATP C10H12N5O13P3 [cytosol] + H2O [cytosol] + Phosphatidylglycerol (dihexadec-9-enoyl, n-C16:1) [cytosol] -> ADP C10H12N5O10P2 [cytosol] + H+ [cytosol] + Phosphate [cytosol] + Phosphatidylglycerol (dihexadec-9-enoyl, n-C16:1) [periplasm]. Phosphatidylglycerol transport via ABC system (n-C16:1, periplasm), no gene assigned.
- ATP C10H12N5O13P3 [cytosol] + H2O [cytosol] + Phosphatidylglycerol (dioctadecanoyl, n-C18:0) [cytosol] -> ADP C10H12N5O10P2 [cytosol] + H+ [cytosol] + Phosphate [cytosol] + Phosphatidylglycerol (dioctadecanoyl, n-C18:0) [periplasm]. Phosphatidylglycerol transport via ABC system (n-C18:0, periplasm), no gene assigned.
- ATP C10H12N5O13P3 [cytosol] + H2O [cytosol] + Phosphatidylglycerol (dioctadec-11-enoyl, n-C18:1) [cytosol] -> ADP C10H12N5O10P2 [cytosol] + H+ [cytosol] + Phosphate [cytosol] + Phosphatidylglycerol (dioctadec-11-enoyl, n-C18:1) [periplasm]. Phosphatidylglycerol transport via ABC system (n-C18:1, periplasm), no gene assigned.
- ATP C10H12N5O13P3 [cytosol] + H2O [cytosol] + Phosphatidylglycerophosphate (didodecanoyl, n-C12:0) [cytosol] -> ADP C10H12N5O10P2 [cytosol] + H+ [cytosol] + Phosphate [cytosol] + Phosphatidylglycerophosphate (didodecanoyl, n-C12:0) [periplasm]. Phosphatidylglycerophosphate transport via ABC system (n-C12:0, periplasm), no gene assigned.
- ATP C10H12N5O13P3 [cytosol] + H2O [cytosol] + Phosphatidylglycerophosphate (ditetradecanoyl, n-C14:0) [cytosol] -> ADP C10H12N5O10P2 [cytosol] + H+ [cytosol] + Phosphate [cytosol] + Phosphatidylglycerophosphate (ditetradecanoyl, n-C14:0) [periplasm]. Phosphatidylglycerophosphate transport via ABC system (n-C14:0, periplasm), no gene assigned.
- ATP C10H12N5O13P3 [cytosol] + H2O [cytosol] + Phosphatidylglycerophosphate (ditetradec-7-enoyl, n-C14:1) [cytosol] -> ADP C10H12N5O10P2 [cytosol] + H+ [cytosol] + Phosphate [cytosol] + Phosphatidylglycerophosphate (ditetradec-7-enoyl, n-C14:1) [periplasm]. Phosphatidylglycerophosphate transport via ABC system (n-C14:1, periplasm), no gene assigned.
- ATP C10H12N5O13P3 [cytosol] + H2O [cytosol] + Phosphatidylglycerophosphate (dihexadecanoyl, n-C16:0) [cytosol] -> ADP C10H12N5O10P2 [cytosol] + H+ [cytosol] + Phosphate [cytosol] + Phosphatidylglycerophosphate (dihexadecanoyl, n-C16:0) [periplasm]. Phosphatidylglycerophosphate transport via ABC system (n-C16:0, periplasm), no gene assigned.
- ATP C10H12N5O13P3 [cytosol] + H2O [cytosol] + Phosphatidylglycerophosphate (dihexadec-9-enoyl, n-C16:1) [cytosol] -> ADP C10H12N5O10P2 [cytosol] + H+ [cytosol] + Phosphate [cytosol] + Phosphatidylglycerophosphate (dihexadec-9-enoyl, n-C16:1) [periplasm]. Phosphatidylglycerophosphate transport via ABC system (n-C16:1, periplasm), no gene assigned.
- ATP C10H12N5O13P3 [cytosol] + H2O [cytosol] + Phosphatidylglycerophosphate (dioctadecanoyl, n-C18:0) [cytosol] -> ADP C10H12N5O10P2 [cytosol] + H+ [cytosol] + Phosphate [cytosol] + Phosphatidylglycerophosphate (dioctadecanoyl, n-C18:0) [periplasm]. Phosphatidylglycerophosphate transport via ABC system (n-C18:0, periplasm), no gene assigned.
- ATP C10H12N5O13P3 [cytosol] + H2O [cytosol] + Phosphatidylglycerophosphate (dioctadec-11-enoyl, n-C18:1) [cytosol] -> ADP C10H12N5O10P2 [cytosol] + H+ [cytosol] + Phosphate [cytosol] + Phosphatidylglycerophosphate (dioctadec-11-enoyl, n-C18:1) [periplasm]. Phosphatidylglycerophosphate transport via ABC system (n-C18:1, periplasm), no gene assigned.
- ATP C10H12N5O13P3 [cytosol] + H2O [cytosol] + Protoheme C34H30FeN4O4 [cytosol] -> ADP C10H12N5O10P2 [cytosol] + H+ [cytosol] + Phosphate [cytosol] + Protoheme C34H30FeN4O4 [periplasm]. Protoheme transport via ABC system (periplasm) (EC 3.6.3.41), no gene assigned.
- Sodium [periplasm] + (R)-Pantothenate [periplasm] -> Sodium [cytosol] + (R)-Pantothenate [cytosol]. Pantothenate sodium symporter (periplasm), no gene assigned.
- Sodium [periplasm] + Propionate (n-C3:0) [periplasm] -> Propionate (n-C3:0) [cytosol] + Sodium [cytosol]. Na+/Propionate symporter (periplasm), no gene assigned.
- ATP C10H12N5O13P3 [cytosol] + H2O [cytosol] + L-Prolinylglycine [periplasm] -> ADP C10H12N5O10P2 [cytosol] + H+ [cytosol] + Phosphate [cytosol] + L-Prolinylglycine [cytosol]. L-Prolinylglycine (Pro-Gly) transport via ABC system (periplasm), no gene assigned.
- H+ [periplasm] + Psicoselysine [periplasm] -> H+ [cytosol] + Psicoselysine [cytosol]. Psicoselysine transport via proton symport (periplasm), no gene assigned.
- ATP C10H12N5O13P3 [cytosol] + H2O [cytosol] + rib-D [periplasm] -> ADP C10H12N5O10P2 [cytosol] + H+ [cytosol] + Phosphate [cytosol] + rib-D [cytosol]. D-ribose transport via ABC system (periplasm) (EC 3.6.3.17), no gene assigned.
- H+ [periplasm] + L-Rhamnose [periplasm] -> H+ [cytosol] + L-Rhamnose [cytosol]. L-rhamnose transport via proton symport (periplasm), no gene assigned.
- Phosphoenolpyruvate [cytosol] + sbt-D [periplasm] -> Pyruvate [cytosol] + D-Sorbitol 6-phosphate [cytosol]. D-sorbitol transport via PEP:Pyr PTS (periplasm), no gene assigned.
- H+ [periplasm] + Shikimate [periplasm] -> H+ [cytosol] + Shikimate [cytosol]. Shikimate transport in via proton symport (periplasm), no gene assigned.
- ATP C10H12N5O13P3 [cytosol] + H2O [cytosol] + Spermidine [periplasm] -> ADP C10H12N5O10P2 [cytosol] + H+ [cytosol] + Phosphate [cytosol] + Spermidine [cytosol]. Spermidine transport via ABC system (periplasm) (EC 3.6.3.31), no gene assigned.
- Phosphoenolpyruvate [cytosol] + Sucrose C12H22O11 [periplasm] -> Pyruvate [cytosol] + Sucrose 6-phosphate [cytosol]. Sucrose transport via PEP:Pyr  (periplasm), no gene assigned.
- ATP C10H12N5O13P3 [cytosol] + H2O [cytosol] + Sulfoacetate [periplasm] -> ADP C10H12N5O10P2 [cytosol] + H+ [cytosol] + Phosphate [cytosol] + Sulfoacetate [cytosol]. Sulfoacetate transport via ABC system (periplasm), no gene assigned.
- ATP C10H12N5O13P3 [cytosol] + H2O [cytosol] + Taurine C2H7NO3S [periplasm] -> ADP C10H12N5O10P2 [cytosol] + H+ [cytosol] + Phosphate [cytosol] + Taurine C2H7NO3S [cytosol]. Taurine transport via ABC system (periplasm) (EC 3.6.3.36), no gene assigned.
- Protein disulfide isomerase II (oxidized) [periplasm] + Fused thiol:disulfide interchange protein (reduced) [cytosol] -> Protein disulfide isomerase II (reduced) [periplasm] + Fused thiol:disulfide interchange protein (oxidized) [cytosol]. Thiol:disulfide reductase (DsbC), no gene assigned.
- Fused thiol:disulfide interchange protein (reduced) [cytosol] + Periplasmic disulfide isomerase/thiol-disulphide oxidase (oxidized) [periplasm] -> Fused thiol:disulfide interchange protein (oxidized) [cytosol] + Periplasmic disulfide isomerase/thiol-disulphide oxidase (reduced) [periplasm]. Thiol:disulfide reductase (DsbG), no gene assigned.
- ATP C10H12N5O13P3 [cytosol] + H2O [cytosol] + Thiamin [periplasm] -> ADP C10H12N5O10P2 [cytosol] + H+ [cytosol] + Phosphate [cytosol] + Thiamin [cytosol]. Thiamine transport via ABC system (periplasm), no gene assigned.
- H+ [periplasm] + Thymidine C10H14N2O5 [periplasm] -> H+ [cytosol] + Thymidine C10H14N2O5 [cytosol]. Thymidine transport in via proton symport (periplasm), no gene assigned.
- H+ [periplasm] + Thymine C5H6N2O2 [cytosol] -> H+ [cytosol] + Thymine C5H6N2O2 [periplasm]. Thymine transport out via proton antiport (periplasm), no gene assigned.
- Phosphoenolpyruvate [cytosol] + Trehalose [periplasm] -> Pyruvate [cytosol] + Alpha,alpha'-Trehalose 6-phosphate [cytosol]. Trehalose transport via PEP:Pyr PTS (periplasm) (EC 2.7.1.69), no gene assigned.
- H+ [periplasm] + Uracil [periplasm] -> H+ [cytosol] + Uracil [cytosol]. Uracil transport in via proton symport (periplasm), no gene assigned.
- H+ [periplasm] + Uridine [periplasm] -> H+ [cytosol] + Uridine [cytosol]. Uridine transport in via proton symport (periplasm), no gene assigned.
- ATP C10H12N5O13P3 [cytosol] + H2O [cytosol] + xyl-D [periplasm] -> ADP C10H12N5O10P2 [cytosol] + H+ [cytosol] + Phosphate [cytosol] + xyl-D [cytosol]. D-xylose transport via ABC system (periplasm), no gene assigned.
- H+ [periplasm] + xyl-D [periplasm] -> H+ [cytosol] + xyl-D [cytosol]. D-xylose transport in via proton symport (periplasm), no gene assigned.
- H+ [periplasm] + xylu-L [periplasm] -> H+ [cytosol] + xylu-L [cytosol]. L-xylulose transport in via proton symport (periplasm), no gene assigned.
- CO2 [cytosol] -> CO2 [periplasm]. CO2tpp_f, no gene assigned.
- H2O [cytosol] -> H2O [periplasm]. H2Otpp_f, no gene assigned.
- (R)-Propane-1,2-diol [periplasm] -> (R)-Propane-1,2-diol [cytosol]. 12PPDRtpp_f, no gene assigned.
- (R)-Propane-1,2-diol [cytosol] -> (R)-Propane-1,2-diol [periplasm]. 12PPDRtpp_f, no gene assigned.
- (S)-Propane-1,2-diol [periplasm] -> (S)-Propane-1,2-diol [cytosol]. 12PPDStpp_f, no gene assigned.
- (S)-Propane-1,2-diol [cytosol] -> (S)-Propane-1,2-diol [periplasm]. 12PPDStpp_f, no gene assigned.
- H+ [periplasm] + 5-Dehydro-D-gluconate [periplasm] -> H+ [cytosol] + 5-Dehydro-D-gluconate [cytosol]. 5DGLCNt2rpp_f, no gene assigned.
- H+ [cytosol] + 5-Dehydro-D-gluconate [cytosol] -> H+ [periplasm] + 5-Dehydro-D-gluconate [periplasm]. 5DGLCNt2rpp_f, no gene assigned.
- H+ [periplasm] + 4-Aminobutanoate [periplasm] -> H+ [cytosol] + 4-Aminobutanoate [cytosol]. 4-aminobutyrate transport in via proton symport (periplasm), no gene assigned.
- 4-Aminobutanoate [cytosol] + glu-L [periplasm] -> glu-L [cytosol] + 4-Aminobutanoate [periplasm]. GLUABUTt7pp_f, no gene assigned.
- glu-L [cytosol] + 4-Aminobutanoate [periplasm] -> 4-Aminobutanoate [cytosol] + glu-L [periplasm]. GLUABUTt7pp_f, no gene assigned.
- ATP C10H12N5O13P3 [cytosol] + H2O [cytosol] + glu-L [periplasm] -> ADP C10H12N5O10P2 [cytosol] + H+ [cytosol] + Phosphate [cytosol] + glu-L [cytosol]. L-glutamate transport via ABC system (periplasm) (EC 3.6.3.21), no gene assigned.
- H+ [cytosol] + glu-L [cytosol] -> H+ [periplasm] + glu-L [periplasm]. GLUt2rpp_f, no gene assigned.
- H+ [periplasm] + glu-L [periplasm] -> H+ [cytosol] + glu-L [cytosol]. GLUt2rpp_f, no gene assigned.
- Sodium [periplasm] + glu-L [periplasm] -> glu-L [cytosol] + Sodium [cytosol]. Na+/glutamate symport (periplasm), no gene assigned.
- H+ [periplasm] + Acetoacetate [periplasm] -> H+ [cytosol] + Acetoacetate [cytosol]. ACACt2pp_f, no gene assigned.
- H+ [cytosol] + Acetoacetate [cytosol] -> H+ [periplasm] + Acetoacetate [periplasm]. ACACt2pp_f, no gene assigned.
- Acetaldehyde [periplasm] -> Acetaldehyde [cytosol]. ACALDtpp_f, no gene assigned.
- Acetaldehyde [cytosol] -> Acetaldehyde [periplasm]. ACALDtpp_f, no gene assigned.
- H+ [periplasm] + Acetate [periplasm] -> H+ [cytosol] + Acetate [cytosol]. ACt2rpp_f, no gene assigned.
- H+ [cytosol] + Acetate [cytosol] -> H+ [periplasm] + Acetate [periplasm]. ACt2rpp_f, no gene assigned.
- Acetate [periplasm] + Sodium [periplasm] -> Acetate [cytosol] + Sodium [cytosol]. Na+/Acetate symport (periplasm), no gene assigned.
- H+ [periplasm] + Adenine [periplasm] -> H+ [cytosol] + Adenine [cytosol]. ADEt2rpp_f, no gene assigned.
- H+ [cytosol] + Adenine [cytosol] -> H+ [periplasm] + Adenine [periplasm]. ADEt2rpp_f, no gene assigned.
- H+ [periplasm] + 2-Oxoglutarate [periplasm] -> H+ [cytosol] + 2-Oxoglutarate [cytosol]. AKGt2rpp_f, no gene assigned.
- H+ [cytosol] + 2-Oxoglutarate [cytosol] -> H+ [periplasm] + 2-Oxoglutarate [periplasm]. AKGt2rpp_f, no gene assigned.
- H+ [periplasm] + Allantoin [periplasm] -> H+ [cytosol] + Allantoin [cytosol]. ALLTNt2rpp_f, no gene assigned.
- H+ [cytosol] + Allantoin [cytosol] -> H+ [periplasm] + Allantoin [periplasm]. ALLTNt2rpp_f, no gene assigned.
- ATP C10H12N5O13P3 [cytosol] + H2O [cytosol] + arab-L [periplasm] -> ADP C10H12N5O10P2 [cytosol] + H+ [cytosol] + Phosphate [cytosol] + arab-L [cytosol]. L-arabinose transport via ABC system (periplasm) (EC 3.6.3.17), no gene assigned.
- H+ [periplasm] + arab-L [cytosol] -> H+ [cytosol] + arab-L [periplasm]. L-arabinose transport via proton antiport (periplasm), no gene assigned.
- H+ [periplasm] + arab-L [periplasm] -> H+ [cytosol] + arab-L [cytosol]. ARBt2rpp_f, no gene assigned.
- H+ [cytosol] + arab-L [cytosol] -> H+ [periplasm] + arab-L [periplasm]. ARBt2rpp_f, no gene assigned.
- ATP C10H12N5O13P3 [cytosol] + H2O [cytosol] + arg-L [periplasm] -> ADP C10H12N5O10P2 [cytosol] + H+ [cytosol] + Phosphate [cytosol] + arg-L [cytosol]. L-arginine transport via ABC system (periplasm) (EC 3.6.3.21), no gene assigned.
- H+ [periplasm] + arg-L [cytosol] -> H+ [cytosol] + arg-L [periplasm]. L-arginine transport out via proton antiport (cytoplasm to periplasm), no gene assigned.
- Agmatine [cytosol] + arg-L [periplasm] -> Agmatine [periplasm] + arg-L [cytosol]. ARGAGMt7pp_f, no gene assigned.
- Agmatine [periplasm] + arg-L [cytosol] -> Agmatine [cytosol] + arg-L [periplasm]. ARGAGMt7pp_f, no gene assigned.
- Ornithine [cytosol] + arg-L [periplasm] -> arg-L [cytosol] + Ornithine [periplasm]. ARGORNt7pp_f, no gene assigned.
- arg-L [cytosol] + Ornithine [periplasm] -> Ornithine [cytosol] + arg-L [periplasm]. ARGORNt7pp_f, no gene assigned.
- Ornithine [cytosol] + Putrescine [periplasm] -> Putrescine [cytosol] + Ornithine [periplasm]. PTRCORNt7pp_f, no gene assigned.
- ATP C10H12N5O13P3 [cytosol] + H2O [cytosol] + Ornithine [periplasm] -> ADP C10H12N5O10P2 [cytosol] + H+ [cytosol] + Phosphate [cytosol] + Ornithine [cytosol]. Ornithine transport via ABC system (periplasm) (EC 3.6.3.21), no gene assigned.
- Putrescine [cytosol] + Ornithine [periplasm] -> Ornithine [cytosol] + Putrescine [periplasm]. PTRCORNt7pp_f, no gene assigned.
- ATP C10H12N5O13P3 [cytosol] + H2O [cytosol] + Putrescine [periplasm] -> ADP C10H12N5O10P2 [cytosol] + H+ [cytosol] + Phosphate [cytosol] + Putrescine [cytosol]. Putrescine transport via ABC system (periplasm) (EC 3.6.3.31), no gene assigned.
- H+ [periplasm] + Putrescine [periplasm] -> H+ [cytosol] + Putrescine [cytosol]. Putrescine transport in via proton symport, no gene assigned.
- ATP C10H12N5O13P3 [cytosol] + H2O [cytosol] + asn-L [periplasm] -> ADP C10H12N5O10P2 [cytosol] + H+ [cytosol] + Phosphate [cytosol] + asn-L [cytosol]. L-asparagine transport via ABC system (periplasm), no gene assigned.
- H+ [cytosol] + asn-L [cytosol] -> H+ [periplasm] + asn-L [periplasm]. ASNt2rpp_f, no gene assigned.
- H+ [periplasm] + asn-L [periplasm] -> H+ [cytosol] + asn-L [cytosol]. ASNt2rpp_f, no gene assigned.
- H+ [periplasm] + Butyrate (n-C4:0) [periplasm] -> H+ [cytosol] + Butyrate (n-C4:0) [cytosol]. BUTt2rpp_f, no gene assigned.
- H+ [cytosol] + Butyrate (n-C4:0) [cytosol] -> H+ [periplasm] + Butyrate (n-C4:0) [periplasm]. BUTt2rpp_f, no gene assigned.
- H+ [periplasm] + 1,5-Diaminopentane [cytosol] + lys-L [periplasm] -> H+ [cytosol] + 1,5-Diaminopentane [periplasm] + lys-L [cytosol]. Lysine/Cadaverine antiporter (periplasm), no gene assigned.
- H+ [periplasm] + lys-L [cytosol] -> H+ [cytosol] + lys-L [periplasm]. L-lysine transport out via proton antiport (cytoplasm to periplasm), no gene assigned.
- ATP C10H12N5O13P3 [cytosol] + H2O [cytosol] + lys-L [periplasm] -> ADP C10H12N5O10P2 [cytosol] + H+ [cytosol] + Phosphate [cytosol] + lys-L [cytosol]. L-lysine transport via ABC system (periplasm) (EC 3.6.3.21), no gene assigned.
- H+ [periplasm] + lys-L [periplasm] -> H+ [cytosol] + lys-L [cytosol]. L-lysine transport in via proton symport (periplasm), no gene assigned.
- Succinate [cytosol] + Citrate [periplasm] -> Citrate [cytosol] + Succinate [periplasm]. Citrate transport via succinate antiport (periplasm), no gene assigned.
- 2 H+ [periplasm] + Succinate [periplasm] -> 2 H+ [cytosol] + Succinate [cytosol]. Succinate transport via proton symport (2 H) (periplasm), no gene assigned.
- H+ [periplasm] + Succinate [cytosol] -> H+ [cytosol] + Succinate [periplasm]. Succinate transport out via proton antiport (periplasm), no gene assigned.
- 3 H+ [periplasm] + Succinate [periplasm] -> 3 H+ [cytosol] + Succinate [cytosol]. Succintate transport via proton symport (3 H) (periplasm), no gene assigned.
- Succinate [cytosol] + Fumarate [periplasm] -> Fumarate [cytosol] + Succinate [periplasm]. SUCFUMtpp_f, no gene assigned.
- Fumarate [cytosol] + Succinate [periplasm] -> Succinate [cytosol] + Fumarate [periplasm]. SUCFUMtpp_f, no gene assigned.
- 2 H+ [periplasm] + Fumarate [periplasm] -> 2 H+ [cytosol] + Fumarate [cytosol]. Fumarate transport via proton symport (2 H) (periplasm), no gene assigned.
- 3 H+ [periplasm] + Fumarate [periplasm] -> 3 H+ [cytosol] + Fumarate [cytosol]. Fumarate transport via proton symport (3 H) (periplasm), no gene assigned.
- Succinate [cytosol] + tartr-L [periplasm] -> Succinate [periplasm] + tartr-L [cytosol]. TARTRt7pp_f, no gene assigned.
- Succinate [periplasm] + tartr-L [cytosol] -> Succinate [cytosol] + tartr-L [periplasm]. TARTRt7pp_f, no gene assigned.
- ATP C10H12N5O13P3 [cytosol] + H2O [cytosol] + L-Carnitine [periplasm] -> ADP C10H12N5O10P2 [cytosol] + H+ [cytosol] + Phosphate [cytosol] + L-Carnitine [cytosol]. L-carnitine transport via ABC system (periplasm), no gene assigned.
- H+ [cytosol] + L-Carnitine [cytosol] -> H+ [periplasm] + L-Carnitine [periplasm]. CRNt2rpp_f, no gene assigned.
- H+ [periplasm] + L-Carnitine [periplasm] -> H+ [cytosol] + L-Carnitine [cytosol]. CRNt2rpp_f, no gene assigned.
- L-Carnitine [periplasm] + Gamma-butyrobetaine [cytosol] -> L-Carnitine [cytosol] + Gamma-butyrobetaine [periplasm]. Carnitine/butyrobetaine antiporter (periplasm), no gene assigned.
- L-Carnitine [periplasm] + crn-D [cytosol] -> L-Carnitine [cytosol] + crn-D [periplasm]. L-carnitine/D-carnitine antiporter (periplasm), no gene assigned.
- ATP C10H12N5O13P3 [cytosol] + H2O [cytosol] + crn-D [periplasm] -> ADP C10H12N5O10P2 [cytosol] + H+ [cytosol] + Phosphate [cytosol] + crn-D [cytosol]. D-carnitine transport via ABC system (periplasm), no gene assigned.
- H+ [cytosol] + crn-D [cytosol] -> H+ [periplasm] + crn-D [periplasm]. CRNDt2rpp_f, no gene assigned.
- H+ [periplasm] + crn-D [periplasm] -> H+ [cytosol] + crn-D [cytosol]. CRNDt2rpp_f, no gene assigned.
- ATP C10H12N5O13P3 [cytosol] + H2O [cytosol] + Crotonobetaine [periplasm] -> ADP C10H12N5O10P2 [cytosol] + H+ [cytosol] + Phosphate [cytosol] + Crotonobetaine [cytosol]. Crotonobetaine transport via ABC system (periplasm), no gene assigned.
- H+ [cytosol] + Crotonobetaine [cytosol] -> H+ [periplasm] + Crotonobetaine [periplasm]. CTBTt2rpp_f, no gene assigned.
- H+ [periplasm] + Crotonobetaine [periplasm] -> H+ [cytosol] + Crotonobetaine [cytosol]. CTBTt2rpp_f, no gene assigned.
- ATP C10H12N5O13P3 [cytosol] + H2O [cytosol] + cys-L [cytosol] -> ADP C10H12N5O10P2 [cytosol] + H+ [cytosol] + Phosphate [cytosol] + cys-L [periplasm]. L-cysteine export via ABC system (cytoplasm to periplasm) (EC 3.6.3.21), no gene assigned.
- ATP C10H12N5O13P3 [cytosol] + H2O [cytosol] + cys-L [periplasm] -> ADP C10H12N5O10P2 [cytosol] + H+ [cytosol] + Phosphate [cytosol] + cys-L [cytosol]. L-cysteine uptake via ABC system (periplasm) (EC 3.6.3.21), no gene assigned.
- cys-L [cytosol] -> cys-L [periplasm]. L-cysteine export via facilitated transport, no gene assigned.
- H+ [periplasm] + 2-Dehydro-3-deoxy-D-gluconate [periplasm] -> H+ [cytosol] + 2-Dehydro-3-deoxy-D-gluconate [cytosol]. DDGLCNt2rpp_f, no gene assigned.
- H+ [cytosol] + 2-Dehydro-3-deoxy-D-gluconate [cytosol] -> H+ [periplasm] + 2-Dehydro-3-deoxy-D-gluconate [periplasm]. DDGLCNt2rpp_f, no gene assigned.
- Dihydroxyacetone [periplasm] -> Dihydroxyacetone [cytosol]. DHAtpp_f, no gene assigned.
- Dihydroxyacetone [cytosol] -> Dihydroxyacetone [periplasm]. DHAtpp_f, no gene assigned.
- H+ [periplasm] + Ethanol [periplasm] -> H+ [cytosol] + Ethanol [cytosol]. ETOHt2rpp_f, no gene assigned.
- H+ [cytosol] + Ethanol [cytosol] -> H+ [periplasm] + Ethanol [periplasm]. ETOHt2rpp_f, no gene assigned.
- Formaldehyde [periplasm] -> Formaldehyde [cytosol]. FALDtpp_f, no gene assigned.
- Formaldehyde [cytosol] -> Formaldehyde [periplasm]. FALDtpp_f, no gene assigned.
- H+ [periplasm] + Formate [periplasm] -> H+ [cytosol] + Formate [cytosol]. Formate transport via proton symport (uptake only, periplasm), no gene assigned.
- Formate [cytosol] -> Formate [periplasm]. Formate transport via diffusion (cytoplasm to periplasm), no gene assigned.
- H+ [periplasm] + D-Fructuronate [periplasm] -> H+ [cytosol] + D-Fructuronate [cytosol]. FRUURt2rpp_f, no gene assigned.
- H+ [cytosol] + D-Fructuronate [cytosol] -> H+ [periplasm] + D-Fructuronate [periplasm]. FRUURt2rpp_f, no gene assigned.
- H+ [periplasm] + fuc-L [periplasm] -> H+ [cytosol] + fuc-L [cytosol]. FUCtpp_f, no gene assigned.
- H+ [cytosol] + fuc-L [cytosol] -> H+ [periplasm] + fuc-L [periplasm]. FUCtpp_f, no gene assigned.
- H+ [periplasm] + galct-D [periplasm] -> H+ [cytosol] + galct-D [cytosol]. GALCTt2rpp_f, no gene assigned.
- H+ [cytosol] + galct-D [cytosol] -> H+ [periplasm] + galct-D [periplasm]. GALCTt2rpp_f, no gene assigned.
- H+ [periplasm] + D-Galacturonate [periplasm] -> H+ [cytosol] + D-Galacturonate [cytosol]. GALURt2rpp_f, no gene assigned.
- H+ [cytosol] + D-Galacturonate [cytosol] -> H+ [periplasm] + D-Galacturonate [periplasm]. GALURt2rpp_f, no gene assigned.
- H+ [periplasm] + D-Gluconate [periplasm] -> H+ [cytosol] + D-Gluconate [cytosol]. GLCNt2rpp_f, no gene assigned.
- H+ [cytosol] + D-Gluconate [cytosol] -> H+ [periplasm] + D-Gluconate [periplasm]. GLCNt2rpp_f, no gene assigned.
- H+ [periplasm] + D-Glucarate [periplasm] -> H+ [cytosol] + D-Glucarate [cytosol]. GLCRt2rpp_f, no gene assigned.
- H+ [cytosol] + D-Glucarate [cytosol] -> H+ [periplasm] + D-Glucarate [periplasm]. GLCRt2rpp_f, no gene assigned.
- H+ [periplasm] + D-Glucuronate [periplasm] -> H+ [cytosol] + D-Glucuronate [cytosol]. GLCURt2rpp_f, no gene assigned.
- H+ [cytosol] + D-Glucuronate [cytosol] -> H+ [periplasm] + D-Glucuronate [periplasm]. GLCURt2rpp_f, no gene assigned.
- D-Glyceraldehyde [periplasm] -> D-Glyceraldehyde [cytosol]. GLYALDtpp_f, no gene assigned.
- D-Glyceraldehyde [cytosol] -> D-Glyceraldehyde [periplasm]. GLYALDtpp_f, no gene assigned.
- H+ [periplasm] + (R)-Glycerate [periplasm] -> H+ [cytosol] + (R)-Glycerate [cytosol]. GLYCAt2rpp_f, no gene assigned.
- H+ [cytosol] + (R)-Glycerate [cytosol] -> H+ [periplasm] + (R)-Glycerate [periplasm]. GLYCAt2rpp_f, no gene assigned.
- H+ [periplasm] + Glycolate C2H3O3 [periplasm] -> H+ [cytosol] + Glycolate C2H3O3 [cytosol]. GLYCLTt2rpp_f, no gene assigned.
- H+ [cytosol] + Glycolate C2H3O3 [cytosol] -> H+ [periplasm] + Glycolate C2H3O3 [periplasm]. GLYCLTt2rpp_f, no gene assigned.
- Sodium [periplasm] + Glycolate C2H3O3 [periplasm] -> Sodium [cytosol] + Glycolate C2H3O3 [cytosol]. Glycolate transport via sodium symport (periplasm), no gene assigned.
- Glycerol [cytosol] -> Glycerol [periplasm]. GLYCtpp_f, no gene assigned.
- Glycerol [periplasm] -> Glycerol [cytosol]. GLYCtpp_f, no gene assigned.
- ATP C10H12N5O13P3 [cytosol] + H2O [cytosol] + Reduced glutathione [cytosol] -> ADP C10H12N5O10P2 [cytosol] + H+ [cytosol] + Phosphate [cytosol] + Reduced glutathione [periplasm]. Glutathione export via ABC system (cytoplasm to periplasm), no gene assigned.
- ATP C10H12N5O13P3 [cytosol] + H2O [cytosol] + Reduced glutathione [periplasm] -> ADP C10H12N5O10P2 [cytosol] + H+ [cytosol] + Phosphate [cytosol] + Reduced glutathione [cytosol]. Reduced glutathione via ABC system (periplasm), no gene assigned.
- H+ [periplasm] + Guanine [periplasm] -> H+ [cytosol] + Guanine [cytosol]. Guanine transport in via proton symport (periplasm), no gene assigned.
- Guanine [cytosol] -> Guanine [periplasm]. GUAtpp_f, no gene assigned.
- Guanine [periplasm] -> Guanine [cytosol]. GUAtpp_f, no gene assigned.
- Hydrogen [periplasm] -> Hydrogen [cytosol]. H2tpp_f, no gene assigned.
- Hydrogen [cytosol] -> Hydrogen [periplasm]. H2tpp_f, no gene assigned.
- H+ [periplasm] + 3-hydroxycinnamic acid [periplasm] -> H+ [cytosol] + 3-hydroxycinnamic acid [cytosol]. HCINNMt2rpp_f, no gene assigned.
- H+ [cytosol] + 3-hydroxycinnamic acid [cytosol] -> H+ [periplasm] + 3-hydroxycinnamic acid [periplasm]. HCINNMt2rpp_f, no gene assigned.
- H+ [periplasm] + Hexanoate (n-C6:0) [periplasm] -> H+ [cytosol] + Hexanoate (n-C6:0) [cytosol]. HEXt2rpp_f, no gene assigned.
- H+ [cytosol] + Hexanoate (n-C6:0) [cytosol] -> H+ [periplasm] + Hexanoate (n-C6:0) [periplasm]. HEXt2rpp_f, no gene assigned.
- ATP C10H12N5O13P3 [cytosol] + H2O [cytosol] + his-L [periplasm] -> ADP C10H12N5O10P2 [cytosol] + H+ [cytosol] + Phosphate [cytosol] + his-L [cytosol]. L-histidine transport via ABC system (periplasm) (EC 3.6.3.21), no gene assigned.
- H+ [cytosol] + his-L [cytosol] -> H+ [periplasm] + his-L [periplasm]. HISt2rpp_f, no gene assigned.
- H+ [periplasm] + his-L [periplasm] -> H+ [cytosol] + his-L [cytosol]. HISt2rpp_f, no gene assigned.
- H+ [periplasm] + 3-(3-hydroxy-phenyl)propionate [periplasm] -> H+ [cytosol] + 3-(3-hydroxy-phenyl)propionate [cytosol]. HPPPNt2rpp_f, no gene assigned.
- H+ [cytosol] + 3-(3-hydroxy-phenyl)propionate [cytosol] -> H+ [periplasm] + 3-(3-hydroxy-phenyl)propionate [periplasm]. HPPPNt2rpp_f, no gene assigned.
- Hypoxanthine [periplasm] -> Hypoxanthine [cytosol]. HYXNtpp_f, no gene assigned.
- Hypoxanthine [cytosol] -> Hypoxanthine [periplasm]. HYXNtpp_f, no gene assigned.
- H+ [periplasm] + idon-L [periplasm] -> H+ [cytosol] + idon-L [cytosol]. IDONt2rpp_f (EC 3.6.3), no gene assigned.
- H+ [cytosol] + idon-L [cytosol] -> H+ [periplasm] + idon-L [periplasm]. IDONt2rpp_f (EC 3.6.3), no gene assigned.
- ATP C10H12N5O13P3 [cytosol] + H2O [cytosol] + ile-L [periplasm] -> ADP C10H12N5O10P2 [cytosol] + H+ [cytosol] + Phosphate [cytosol] + ile-L [cytosol]. L-isoleucine transport via ABC system (periplasm), no gene assigned.
- H+ [cytosol] + ile-L [cytosol] -> H+ [periplasm] + ile-L [periplasm]. ILEt2rpp_f, no gene assigned.
- H+ [periplasm] + ile-L [periplasm] -> H+ [cytosol] + ile-L [cytosol]. ILEt2rpp_f, no gene assigned.
- H+ [cytosol] + Indole [cytosol] -> H+ [periplasm] + Indole [periplasm]. Indole transport via proton symport, irreversible (periplasm), no gene assigned.
- H+ [periplasm] + Indole [periplasm] -> H+ [cytosol] + Indole [cytosol]. INDOLEt2rpp_f, no gene assigned.
- H+ [cytosol] + Indole [cytosol] -> H+ [periplasm] + Indole [periplasm]. INDOLEt2rpp_f, no gene assigned.
- H+ [periplasm] + Lactose C12H22O11 [cytosol] -> H+ [cytosol] + Lactose C12H22O11 [periplasm]. Lactose transport via proton aniport (periplasm), no gene assigned.
- H+ [periplasm] + Lactose C12H22O11 [periplasm] -> H+ [cytosol] + Lactose C12H22O11 [cytosol]. LCTStpp_f, no gene assigned.
- H+ [cytosol] + Lactose C12H22O11 [cytosol] -> H+ [periplasm] + Lactose C12H22O11 [periplasm]. LCTStpp_f, no gene assigned.
- ATP C10H12N5O13P3 [cytosol] + H2O [cytosol] + leu-L [periplasm] -> ADP C10H12N5O10P2 [cytosol] + H+ [cytosol] + Phosphate [cytosol] + leu-L [cytosol]. L-leucine transport via ABC system (periplasm), no gene assigned.
- H+ [cytosol] + leu-L [cytosol] -> H+ [periplasm] + leu-L [periplasm]. LEUt2rpp_f, no gene assigned.
- H+ [periplasm] + leu-L [periplasm] -> H+ [cytosol] + leu-L [cytosol]. LEUt2rpp_f, no gene assigned.
- H+ [periplasm] + Melibiose C12H22O11 [periplasm] -> H+ [cytosol] + Melibiose C12H22O11 [cytosol]. Melibiose transport in via symport (periplasm), no gene assigned.
- H+ [periplasm] + Melibiose C12H22O11 [cytosol] -> H+ [cytosol] + Melibiose C12H22O11 [periplasm]. Melibiose transport in via antiport (periplasm), no gene assigned.
- H+ [periplasm] + Phenylacetaldehyde [periplasm] -> H+ [cytosol] + Phenylacetaldehyde [cytosol]. PACALDt2rpp_f, no gene assigned.
- H+ [cytosol] + Phenylacetaldehyde [cytosol] -> H+ [periplasm] + Phenylacetaldehyde [periplasm]. PACALDt2rpp_f, no gene assigned.
- H+ [periplasm] + phe-L [periplasm] -> H+ [cytosol] + phe-L [cytosol]. PHEt2rpp_f, no gene assigned.
- H+ [cytosol] + phe-L [cytosol] -> H+ [periplasm] + phe-L [periplasm]. PHEt2rpp_f, no gene assigned.
- Propanal [cytosol] -> Propanal [periplasm]. PPALtpp_f, no gene assigned.
- Propanal [periplasm] -> Propanal [cytosol]. PPALtpp_f, no gene assigned.
- H+ [periplasm] + Phenylpropanoate [periplasm] -> H+ [cytosol] + Phenylpropanoate [cytosol]. PPPNt2rpp_f, no gene assigned.
- H+ [cytosol] + Phenylpropanoate [cytosol] -> H+ [periplasm] + Phenylpropanoate [periplasm]. PPPNt2rpp_f, no gene assigned.
- ATP C10H12N5O13P3 [cytosol] + H2O [cytosol] + pro-L [periplasm] -> ADP C10H12N5O10P2 [cytosol] + H+ [cytosol] + Phosphate [cytosol] + pro-L [cytosol]. L-proline transport via ABC system (periplasm), no gene assigned.
- H+ [cytosol] + pro-L [cytosol] -> H+ [periplasm] + pro-L [periplasm]. PROt2rpp_f, no gene assigned.
- H+ [periplasm] + pro-L [periplasm] -> H+ [cytosol] + pro-L [cytosol]. PROt2rpp_f, no gene assigned.
- Sodium [periplasm] + pro-L [periplasm] -> Sodium [cytosol] + pro-L [cytosol]. Na+/Proline-L symporter (periplasm), no gene assigned.
- H+ [periplasm] + ser-L [periplasm] -> H+ [cytosol] + ser-L [cytosol]. SERt2rpp_f, no gene assigned.
- H+ [cytosol] + ser-L [cytosol] -> H+ [periplasm] + ser-L [periplasm]. SERt2rpp_f, no gene assigned.
- Sodium [periplasm] + ser-L [periplasm] -> Sodium [cytosol] + ser-L [cytosol]. L-serine via sodium symport (periplasm), no gene assigned.
- ATP C10H12N5O13P3 [cytosol] + H2O [cytosol] + thr-L [periplasm] -> ADP C10H12N5O10P2 [cytosol] + H+ [cytosol] + Phosphate [cytosol] + thr-L [cytosol]. L-threonine transport via ABC system (periplasm), no gene assigned.
- H+ [periplasm] + thr-L [cytosol] -> H+ [cytosol] + thr-L [periplasm]. L-threonine efflux transport via proton antiport (periplasm), no gene assigned.
- H+ [periplasm] + thr-L [periplasm] -> H+ [cytosol] + thr-L [cytosol]. THRt2rpp_f, no gene assigned.
- H+ [cytosol] + thr-L [cytosol] -> H+ [periplasm] + thr-L [periplasm]. THRt2rpp_f, no gene assigned.
- Sodium [periplasm] + thr-L [periplasm] -> Sodium [cytosol] + thr-L [cytosol]. L-threonine  via sodium symport (periplasm), no gene assigned.
- H+ [periplasm] + trp-L [periplasm] -> H+ [cytosol] + trp-L [cytosol]. TRPt2rpp_f, no gene assigned.
- H+ [cytosol] + trp-L [cytosol] -> H+ [periplasm] + trp-L [periplasm]. TRPt2rpp_f, no gene assigned.
- H+ [periplasm] + tyr-L [periplasm] -> H+ [cytosol] + tyr-L [cytosol]. TYRt2rpp_f, no gene assigned.
- H+ [cytosol] + tyr-L [cytosol] -> H+ [periplasm] + tyr-L [periplasm]. TYRt2rpp_f, no gene assigned.
- Urea CH4N2O [periplasm] -> Urea CH4N2O [cytosol]. UREAtpp_f, no gene assigned.
- Urea CH4N2O [cytosol] -> Urea CH4N2O [periplasm]. UREAtpp_f, no gene assigned.
- ATP C10H12N5O13P3 [cytosol] + H2O [cytosol] + val-L [periplasm] -> ADP C10H12N5O10P2 [cytosol] + H+ [cytosol] + Phosphate [cytosol] + val-L [cytosol]. L-valine transport via ABC system (periplasm), no gene assigned.
- H+ [cytosol] + val-L [cytosol] -> H+ [periplasm] + val-L [periplasm]. VALt2rpp_f, no gene assigned.
- H+ [periplasm] + val-L [periplasm] -> H+ [cytosol] + val-L [cytosol]. VALt2rpp_f, no gene assigned.
- H+ [periplasm] + Xanthine [periplasm] -> H+ [cytosol] + Xanthine [cytosol]. Xanthine transport in via proton symport (periplasm), no gene assigned.
- Xanthine [cytosol] -> Xanthine [periplasm]. XANtpp_f, no gene assigned.
- Xanthine [periplasm] -> Xanthine [cytosol]. XANtpp_f, no gene assigned.
- H+ [periplasm] + Xanthosine [periplasm] -> H+ [cytosol] + Xanthosine [cytosol]. XTSNt2rpp_f, no gene assigned.
- H+ [cytosol] + Xanthosine [cytosol] -> H+ [periplasm] + Xanthosine [periplasm]. XTSNt2rpp_f, no gene assigned.

Subsystem: Transport, Inner Membrane